Glycolysis / Gluconeogenesis in Bifidobacteriaceae bacterium NR016
Subsystem of 2026093.4 (emmamglass/bacterialvaginosis_interactions), a genome-scale metabolic model of Bifidobacteriaceae bacterium NR016. It holds 15 reactions and 19 genes.
The model file names no subsystems; reactions are grouped by the subsystem or pathway that their identifiers have in BiGG, VMH, KEGG or MetaCyc, so a group may be only a fragment of its pathway.
The model names genes by KEGG entries, such as gva:HMPREF0424_0114. These are probably homologs, not this organism's own genes.

reaction | equation | compartment | EC | gene rule | PMID
rxn38097_c: 1,6-Diphosphofructose aldolase | 1,6-di-O-phosphonato-beta-D-fructofuranose ⇌ Glycerone-phosphate + Glyceraldehyde3-phosphate | cytosol | 4.1.2.13 | gva:HMPREF0424_0114 | -
rxn33035_c: Triosephosphate Isomerase | Glyceraldehyde3-phosphate ⇌ Glycerone-phosphate | cytosol | 5.3.1.1 | tgy:X802_05030 or gva:HMPREF0424_0907 | -
rxn38113_c: 3-phosphoglyceraldehyde dehydrogenase | NAD + Phosphate + Glyceraldehyde3-phosphate ⇌ NADH + H+ + 1,3-Bisphospho-D-glycerate | cytosol | 1.2.1.12, 1.2.1.59 | gva:HMPREF0424_0471 | -
rxn38257_c: 3-PGK | ATP + 3-Phosphoglycerate ⇌ 1,3-Bisphospho-D-glycerate + ADP | cytosol | 2.7.2.3 | gva:HMPREF0424_0908 or dsd:GD606_04755 | -
rxn35234_c: 2-Phospho-D-glycerate 2,3-phosphomutase | 3-Phosphoglycerate ⇌ 2-Phospho-D-glycerate | cytosol | 5.4.2.1, 5.4.2.11, 5.4.2.12 | gvg:HMPREF0421_20538 or mib:UY43_C0001G0586 or bcho:BcFMB_06125 | -
rxn37953_c: 14-3-2-protein | 2-Phospho-D-glycerate ⇌ H2O + Phosphoenolpyruvate | cytosol | 4.2.1.11 | gva:HMPREF0424_0662 | -
rxn35242_c: ATP:pyruvate 2-O-phosphotransferase | ADP + Phosphoenolpyruvate + H+ ⇌ ATP + Pyruvate | cytosol | 2.7.1.40 | gva:HMPREF0424_0607 | -
rxn31361_c: pyruvate dehydrogenase E1 component alpha subunit | Pyruvate + TPP + H+ → CO2 + 2-Hydroxyethyl-ThPP | cytosol | 1.2.4.1, 2.2.1.6, 4.1.1.1 | gva:HMPREF0424_1043 | -
rxn34240_c: (S)-Lactate:NAD+ oxidoreductase | L-Lactate + NAD ⇌ NADH + Pyruvate + H+ | cytosol | 1.1.1.27 | gva:HMPREF0424_0663 | -
rxn33867_c: Phosphoglucomutase | Glucose-1-phosphate ⇌ D-glucose-6-phosphate | cytosol | 5.4.2.2, 5.4.2.5 | sll:SLITO_v1c08020 or gvg:HMPREF0421_20388 | -
rxn34220_c: Glucose-6-Phosphate Isomerase | D-glucose-6-phosphate ⇌ beta-D-Glucose 6-phosphate | cytosol | 5.1.3.15, 5.3.1.9 | sniv:SFSGTM_15350 or gva:HMPREF0424_0343 | -
rxn33486_c: Glucose-6-Phosphate Isomerase | beta-D-Glucose 6-phosphate ⇌ D-fructose-6-phosphate | cytosol | 5.3.1.9 | sniv:SFSGTM_15350 or gva:HMPREF0424_0343 | -
rxn38034_c: ALCOHOL-DEHYDROG-RXN | Ethanol + NAD ⇌ NADH + H+ + Acetaldehyde | cytosol | 1.1.1.1, 1.1.1.71 | gva:HMPREF0424_0254 | -
rxn38399_c: RXN-6182 | 6-O-phosphonato-alpha-D-glucopyranose ⇌ 6-O-phosphonato-beta-D-fructofuranose | cytosol | 5.3.1.9 | sniv:SFSGTM_15350 or gva:HMPREF0424_0343 | -
rxn15095_c: Alpha-D-Glucose-1-Phosphate Phosphohydrolase | H2O + Glucose-1-phosphate → Phosphate + ALPHA-D-GLUCOSE | cytosol | 3.1.3.10 | gvh:HMPREF9231_1023 | -